Ascaroside biosynthesis in an organism or community that the file does not name
Subsystem of iCEL1314 (WalhoutLab/eFPA), a genome-scale metabolic model of an organism or community that the file does not name. It holds 24 reactions and 13 genes.

reaction | equation | compartment | EC | gene rule | PMID
RCC0200 | D-Glucose 1-phosphate + 2 H+ + Nicotinamide adenine dinucleotide - reduced + Nicotinamide adenine dinucleotide phosphate - reduced + CTP → H2O + 2 Phosphate + Nicotinamide adenine dinucleotide + Nicotinamide adenine dinucleotide phosphate + CDP-ascarylose | cytosol | 2.7.7.33, 4.2.1.45, 1.17.1.1, 5.1.3.-, 1.1.1.- | unknown gene | -
RCC0211 | ATP + H2O + Nicotinamide adenine dinucleotide + Nicotinamide adenine dinucleotide phosphate - reduced + 2-Oxoglutarate + 2 O2 + CDP-ascarylose + octacosanoyl-CoA → 3 H+ + AMP + Nicotinamide adenine dinucleotide - reduced + CO2 + Nicotinamide adenine dinucleotide phosphate + Diphosphate + Formate + Succinate + CDP + 27-ascaryl-heptacosanoic acyl coa | cytosol | - | unknown gene | -
RCC0213 | 12 H2O + 12 Nicotinamide adenine dinucleotide + 12 Coenzyme A + 12 O2 + 27-ascaryl-heptacosanoic acyl coa → 12 H+ + 12 Nicotinamide adenine dinucleotide - reduced + 12 Acetyl-CoA + 12 Hydrogen peroxide + ascaryl (ascr5) coa | cytosol | - | (acox-1.1 or acox-1.2) and maoc-1 and dhs-28 and daf-22 | -
RCC0228 | H2O + ascaryl (ascr5) coa → H+ + Coenzyme A + Ascaroside 5 | cytosol | - | ND | -
TCE5115 | Ascaroside 5 [cytosol] → Ascaroside 5 [extracellular space] | several | - | ND | -
RCC0227 | Nicotinamide adenine dinucleotide phosphate - reduced + 3 O2 + CDP-ascarylose + octacosanoyl-CoA → H2O + CO2 + Nicotinamide adenine dinucleotide phosphate + Hydrogen peroxide + CDP + 26-ascaryl-heptacosanoic acyl coa | cytosol | - | unknown gene | -
RCC0218 | 8 H2O + 8 Nicotinamide adenine dinucleotide + 8 Coenzyme A + 8 O2 + 26-ascaryl-heptacosanoic acyl coa → 8 H+ + 8 Nicotinamide adenine dinucleotide - reduced + 8 Acetyl-CoA + 8 Hydrogen peroxide + ascaryl (ascr18) coa | cytosol | - | (acox-1.1 or acox-3) and maoc-1 and dhs-28 and daf-22 | -
RCC0226 | H2O + Nicotinamide adenine dinucleotide + Coenzyme A + O2 + ascaryl (ascr18) coa → H+ + Nicotinamide adenine dinucleotide - reduced + Acetyl-CoA + Hydrogen peroxide + ascaryl (ascr10) coa | cytosol | - | (acox-1.1 or acox-3 or acox-1.4) and maoc-1 and dhs-28 and daf-22 | -
RCC0207 | O2 + ascaryl (ascr10) coa → Hydrogen peroxide + ascaryl (ascr3) coa | cytosol | - | acox-1.1 or acox-1.4 | -
RCC0206 | H2O + Nicotinamide adenine dinucleotide + Coenzyme A + ascaryl (ascr3) coa → H+ + Nicotinamide adenine dinucleotide - reduced + Acetyl-CoA + ascaryl (ascr1) coa | cytosol | - | maoc-1 and dhs-28 and daf-22 | -
RCC0219 | O2 + ascaryl (ascr1) coa → Hydrogen peroxide + ascaryl (ascr7) coa | cytosol | - | acox-1.1 or acox-1.3 | -
RCC0232 | H2O + ascaryl (ascr7) coa → H+ + Coenzyme A + Ascaroside 7 | cytosol | - | ND | -
TCE5120 | Ascaroside 7 [cytosol] → Ascaroside 7 [extracellular space] | several | - | ND | -
RCC0234 | 2 H2O + Nicotinamide adenine dinucleotide + ascaryl (ascr7) coa → H+ + Nicotinamide adenine dinucleotide - reduced + CO2 + Coenzyme A + Ascaroside 2 | cytosol | - | maoc-1 and dhs-28 | -
TCE5121 | Ascaroside 2 [cytosol] → Ascaroside 2 [extracellular space] | several | - | ND | -
RCC0231 | H2O + ascaryl (ascr1) coa → H+ + Coenzyme A + Ascaroside 1 | cytosol | - | ND | -
TCE5119 | Ascaroside 1 [cytosol] → Ascaroside 1 [extracellular space] | several | - | ND | -
RCC0230 | H2O + ascaryl (ascr3) coa → H+ + Coenzyme A + Ascaroside 3 | cytosol | - | ND | -
TCE5118 | Ascaroside 3 [cytosol] → Ascaroside 3 [extracellular space] | several | - | ND | -
RCC0229 | H2O + ascaryl (ascr10) coa → H+ + Coenzyme A + Ascaroside 10 | cytosol | - | ND | -
TCE5117 | Ascaroside 10 [cytosol] → Ascaroside 10 [extracellular space] | several | - | ND | -
RCC0233 | H2O + ascaryl (ascr18) coa → H+ + Coenzyme A + Ascaroside 18 | cytosol | - | ND | -
TCE5116 | Ascaroside 18 [cytosol] → Ascaroside 18 [extracellular space] | several | - | ND | -
RCC0210 | 6 H+ + 4 Nicotinamide adenine dinucleotide phosphate - reduced + 2 Malonyl-CoA + lignocericyl coenzyme A → 2 H2O + 2 CO2 + 4 Nicotinamide adenine dinucleotide phosphate + 2 Coenzyme A + octacosanoyl-CoA | cytosol | 2.3.1.199, 1.1.1.330, 4.2.1.134, 1.3.1.93 | elo-1 and let-767 and hpo-8 and art-1 | -